Cardiolipin Biosynthesis CL(i-13:0/i-18:0/i-19:0/a-15:0) (SMP0059088, PW060025)

Organism: Homo sapiens
Category: Disease

Summary
Cardiolipin (CL) is an important component of the inner mitochondrial membrane where it constitutes about 20% of the total lipid composition. It is essential for the optimal function of numerous enzymes that are involved in mitochondrial energy metabolism. (Wikipedia) Cardiolipin biosynthesis occurs mainly in the mitochondria, but there also exists an alternative synthesis route for CDP-diacylglycerol that takes place in the endoplasmic reticulum. This second route may supplement this pathway. All membrane-localized enzymes are coloured dark green in the image. First, dihydroxyacetone phosphate (or glycerone phosphate) from glycolysis is used by the cytosolic enzyme glycerol-3-phosphate dehydrogenase [NAD(+)] to synthesize sn-glycerol 3-phosphate. Second, the mitochondrial outer membrane enzyme glycerol-3-phosphate acyltransferase esterifies an acyl-group to the sn-1 position of sn-glycerol 3-phosphate to form 1-acyl-sn-glycerol 3-phosphate (lysophosphatidic acid or LPA). Third, the enzyme 1-acyl-sn-glycerol-3-phosphate acyltransferase converts LPA into phosphatidic acid (PA or 1,2-diacyl-sn-glycerol 3-phosphate) by esterifying an acyl-group to the sn-2 position of the glycerol backbone. PA is then transferred to the inner mitochondrial membrane to continue cardiolipin synthesis. Fourth, magnesium-dependent phosphatidate cytidylyltransferase catalyzes the conversion of PA into CDP-diacylglycerol. Fifth, CDP-diacylglycerol--glycerol-3-phosphate 3-phosphatidyltransferase synthesizes phosphatidylglycerophosphate (PGP). Sixth, phosphatidylglycerophosphatase and protein-tyrosine phosphatase dephosphorylates PGP to form phosphatidylglycerol (PG). Last, cardiolipin synthase catalyzes the synthesis of cardiolipin by transferring a phosphatidyl group from a second CDP-diacylglycerol to PG. It requires a divalent metal cation cofactor. Newly synthesized cardiolipins undergo remodeling, a process carried out by the enzyme tafazzin. A mutated tafazzin gene disrupts this post-synthetic remodeling and causes Barth syndrome (BTHS), an X-linked human disease (PMID: 16973164). BTHS patients seem to lack acyl specificity and consequently, many potential cardiolipin species can exist (PMID: 16226238).

Proteins
Phosphatidate cytidylyltransferase 2 (CDS2, O95674); Cardiolipin synthase (CRLS1, Q9UJA2); CDP-diacylglycerol--glycerol-3-phosphate 3-phosphatidyltransferase, mitochondrial (PGS1, Q32NB8); Glycerol-3-phosphate acyltransferase 1, mitochondrial (GPAM, Q9HCL2); Glycerol-3-phosphate dehydrogenase [NAD(+)], cytoplasmic (GPD1, P21695); Phosphatidylglycerophosphatase and protein-tyrosine phosphatase 1 (PTPMT1, Q8WUK0); 1-acyl-sn-glycerol-3-phosphate acyltransferase epsilon (AGPAT5, Q9NUQ2)

Metabolites
CDP-DG(i-13:0/i-18:0); CDP-DG(i-19:0/a-15:0); CL(i-13:0/i-18:0/i-19:0/a-15:0); Coenzyme A; Cytidine monophosphate; Cytidine triphosphate; Dihydroxyacetone phosphate; Glycerol 3-phosphate; Hydrogen Ion; Isooctadecanoyl-CoA; Isotridecanoyl-CoA; LPA(i-13:0/0:0); NAD; NADH; PA(i-13:0/i-18:0); PG(i-13:0/i-18:0); PGP(i-13:0/i-18:0); Phosphate; Pyrophosphate; Water

Reactions and transport
1. NADH + Dihydroxyacetone phosphate + Hydrogen Ion => NAD + Glycerol 3-phosphate; enzyme: Glycerol-3-phosphate dehydrogenase [NAD(+)], cytoplasmic (GPD1)
2. Isotridecanoyl-CoA + Glycerol 3-phosphate => Coenzyme A + LPA(i-13:0/0:0); enzyme: Glycerol-3-phosphate acyltransferase 1, mitochondrial (GPAM)
3. LPA(i-13:0/0:0) + Isooctadecanoyl-CoA => Coenzyme A + PA(i-13:0/i-18:0); enzyme: 1-acyl-sn-glycerol-3-phosphate acyltransferase epsilon (AGPAT5)
4. Cytidine triphosphate + PA(i-13:0/i-18:0) => CDP-DG(i-13:0/i-18:0) + Pyrophosphate; enzyme: Phosphatidate cytidylyltransferase 2 (CDS2); EC 2.7.7.41
5. CDP-DG(i-13:0/i-18:0) + Glycerol 3-phosphate => Cytidine monophosphate + PGP(i-13:0/i-18:0); enzyme: CDP-diacylglycerol--glycerol-3-phosphate 3-phosphatidyltransferase, mitochondrial (PGS1); EC 2.7.8.5
6. PGP(i-13:0/i-18:0) + Water => PG(i-13:0/i-18:0) + Phosphate; enzyme: Phosphatidylglycerophosphatase and protein-tyrosine phosphatase 1 (PTPMT1)
7. PG(i-13:0/i-18:0) + CDP-DG(i-19:0/a-15:0) => Cytidine monophosphate + CL(i-13:0/i-18:0/i-19:0/a-15:0); enzyme: Cardiolipin synthase (CRLS1)

Linked pathways
Glycolysis via Dihydroxyacetone phosphate

References
PMID 16678169, PMID 21173190, PMID 22409430, PMID 18238778, PMID 16460752, PMID 24549054, PMID 7772607, PMID 14702039, PMID 17974005